# Cardiolipin Biosynthesis CL(13:0/15:0/16:0/i-18:0) (SMP0666597)

Organism: Rattus norvegicus
Category: Metabolite Pathway / Metabolic
Propagated by homology from SMP0225910

## Description
Cardiolipin (CL) is an important component of the inner mitochondrial membrane where it constitutes about 20% of the total lipid composition. It is essential for the optimal function of numerous enzymes that are involved in mitochondrial energy metabolism (Wikipedia). Cardiolipin biosynthesis occurs mainly in the mitochondria, but there also exists an alternative synthesis route for CDP-diacylglycerol that takes place in the endoplasmic reticulum. This second route may supplement this pathway. All membrane-localized enzymes are coloured dark green in the image. First, dihydroxyacetone phosphate (or glycerone phosphate) from glycolysis is used by the cytosolic enzyme glycerol-3-phosphate dehydrogenase [NAD(+)] to synthesize sn-glycerol 3-phosphate. Second, the mitochondrial outer membrane enzyme glycerol-3-phosphate acyltransferase esterifies an acyl-group to the sn-1 position of sn-glycerol 3-phosphate to form 1-acyl-sn-glycerol 3-phosphate (lysophosphatidic acid or LPA). Third, the enzyme 1-acyl-sn-glycerol-3-phosphate acyltransferase converts LPA into phosphatidic acid (PA or 1,2-diacyl-sn-glycerol 3-phosphate) by esterifying an acyl-group to the sn-2 position of the glycerol backbone. PA is then transferred to the inner mitochondrial membrane to continue cardiolipin synthesis. Fourth, magnesium-dependent phosphatidate cytidylyltransferase catalyzes the conversion of PA into CDP-diacylglycerol. Fifth, CDP-diacylglycerol--glycerol-3-phosphate 3-phosphatidyltransferase synthesizes phosphatidylglycerophosphate (PGP). Sixth, phosphatidylglycerophosphatase and protein-tyrosine phosphatase dephosphorylates PGP to form phosphatidylglycerol (PG). Last, cardiolipin synthase catalyzes the synthesis of cardiolipin by transferring a phosphatidyl group from a second CDP-diacylglycerol to PG. It requires a divalent metal cation cofactor.

## References
PMID 15057822, PMID 22673903, PMID 15489334, PMID 15632090